# Cardiolipin Biosynthesis CL(i-12:0/16:0/22:0/a-25:0) (SMP0686092)

Organism: Rattus norvegicus
Category: Metabolite Pathway / Metabolic
Propagated by homology from SMP0235246

## Summary
Cardiolipin (CL) is an important component of the inner mitochondrial membrane where it constitutes about 20% of the total lipid composition. It is essential for the optimal function of numerous enzymes that are involved in mitochondrial energy metabolism (Wikipedia). Cardiolipin biosynthesis occurs mainly in the mitochondria, but there also exists an alternative synthesis route for CDP-diacylglycerol that takes place in the endoplasmic reticulum. This second route may supplement this pathway. All membrane-localized enzymes are coloured dark green in the image. First, dihydroxyacetone phosphate (or glycerone phosphate) from glycolysis is used by the cytosolic enzyme glycerol-3-phosphate dehydrogenase [NAD(+)] to synthesize sn-glycerol 3-phosphate. Second, the mitochondrial outer membrane enzyme glycerol-3-phosphate acyltransferase esterifies an acyl-group to the sn-1 position of sn-glycerol 3-phosphate to form 1-acyl-sn-glycerol 3-phosphate (lysophosphatidic acid or LPA). Third, the enzyme 1-acyl-sn-glycerol-3-phosphate acyltransferase converts LPA into phosphatidic acid (PA or 1,2-diacyl-sn-glycerol 3-phosphate) by esterifying an acyl-group to the sn-2 position of the glycerol backbone. PA is then transferred to the inner mitochondrial membrane to continue cardiolipin synthesis. Fourth, magnesium-dependent phosphatidate cytidylyltransferase catalyzes the conversion of PA into CDP-diacylglycerol. Fifth, CDP-diacylglycerol--glycerol-3-phosphate 3-phosphatidyltransferase synthesizes phosphatidylglycerophosphate (PGP). Sixth, phosphatidylglycerophosphatase and protein-tyrosine phosphatase dephosphorylates PGP to form phosphatidylglycerol (PG). Last, cardiolipin synthase catalyzes the synthesis of cardiolipin by transferring a phosphatidyl group from a second CDP-diacylglycerol to PG. It requires a divalent metal cation cofactor.

## References
PMID 15057822, PMID 22673903, PMID 15489334, PMID 15632090